Biotin metabolism in Homo sapiens
Subsystem of Generic genome-scale metabolic model of Homo sapiens (QuantitativeBiology/ai-hackathon-humangem), a genome-scale metabolic model of Homo sapiens. It holds 12 reactions and 2 genes.

reaction | equation | compartment | EC | gene rule | PMID
N6-D-Biotinyl-L-lysine amidohydrolase | biocytin + H2O => biotin + lysine | nucleus | 3.5.1.12 | BTD | -
N6-D-Biotinyl-L-lysine amidohydrolase | biocytin + H2O => biotin + lysine | extracellular | 3.5.1.12 | BTD | -
Apocarboxylase Formation, Mitochondrial | MAM00185m + lysine => apoC-lys + H+ + H2O | mitochondria | - | - | -
Holocarboxylase Synthestase (Biotin Protein Ligase), Mitochondrial | apoC-lys + biotinyl-5-AMP => AMP + apoC-lys_btn + H+ | mitochondria | 3.5.1.12 | HLCS | -
Proteolysis of ApoC-Lys-Biotin, Mitochondrial | apoC-lys_btn + H2O => MAM00185m + biocytin | mitochondria | - | - | -
Biotinidase (Biotin), Mitochondrial | biocytin + H2O => biotin + lysine | mitochondria | 3.5.1.12 | BTD | 12459313, 15059618
biotin-[acetyl-CoA-carboxylase] ligase, mitochondrial | ATP + biotin + H+ => biotinyl-5-AMP + PPi | mitochondria | 6.3.4.15 | HLCS | 12459313, 7842009
N6-D-Biotinyl-L-lysine amidohydrolase | biocytin + H2O => biotin + lysine | cytosol | 3.5.1.12 | BTD | -
biotin:CoA ligase (AMP-forming) | ATP + biotin + H+ => biotinyl-5-AMP + PPi | cytosol | 6.3.4.9, 6.3.4.10, 6.3.4.11, 6.3.4.15 | HLCS | -
Biotinyl-5'-AMP:apo-[carboxylase] ligase (AMP-forming) | apoC-lys + biotinyl-5-AMP => AMP + apoC-lys_btn + H+ | cytosol | 6.3.4.9, 6.3.4.10, 6.3.4.11, 6.3.4.15 | HLCS | -
apoC-lys_btn hydrolysis | apoC-lys_btn + H2O => MAM00185c + biocytin | cytosol | 3.4.-.- | - | -
[apocarboxylase] to apoC-lys conversion | MAM00185c + lysine => apoC-lys + H+ + H2O | cytosol | - | - | -